One subsystem of AGORA2 Streptococcus mutans TCI 249, a genome-scale metabolic model of Streptococcus mutans TCI 249, version 2.01: 10 reactions and 16 genes.

1. adenylsuccinate lyase, EC 4.3.2.2
   N6-(1,2-Dicarboxyethyl)-AMP ⇌ AMP + Fumarate  (cytosol)
   Genes: (WP_002303593.1 or KAS_RS0100275) or (WP_002303593.1 or KAS_RS0100275)
   Rhea 16856; KEGG R01083; MetaNetX MNXR95493

2. adenylosuccinate lyase, EC 4.3.2.2
   (S)-2-[5-Amino-1-(5-phospho-D-ribosyl)imidazole-4-carboxamido]succinate ⇌ 5-Amino-1-(5-Phospho-D-ribosyl)imidazole-4-carboxamide + Fumarate  (cytosol)
   Genes: (WP_002303593.1 or KAS_RS0100275) or (KAS_RS0100275 or WP_002303593.1)
   MetaNetX MNXR95494

3. Phosphoribosylaminoimidazolecarboxamide Formyltransferase, EC 2.1.2.3
   10-Formyltetrahydrofolate + 5-Amino-1-(5-Phospho-D-ribosyl)imidazole-4-carboxamide ⇌ 5-Formamido-1-(5-phospho-D-ribosyl)imidazole-4-carboxamide + 5,6,7,8-Tetrahydrofolate  (cytosol)
   Genes: (KAS_RS0100210 or WP_025984638.1) and KAS_RS0100210
   Rhea 22195; KEGG R04560; MetaNetX MNXR95639

4. IMP Cyclohydrolase, EC 2.1.2.3, 3.5.4.10
   Water + IMP ⇌ 5-Formamido-1-(5-phospho-D-ribosyl)imidazole-4-carboxamide  (cytosol)
   Genes: (WP_025984638.1 or KAS_RS0100210) and KAS_RS0100210
   Rhea 18448; KEGG R01127; MetaNetX MNXR100783

5. Phosphoribosylaminoimidazole carboxylase, EC 4.1.1.21
   5-amino-1-(5-phospho-D-ribosyl)imidazole + ATP + Bicarbonate → 5-amino-1-(5-phospho-D-ribosyl)imidazole-4-carboxylate + ADP + proton + hydrogenphosphate  (cytosol)
   Genes: KAS_RS0100255 and KAS_RS0100250
   MetaNetX MNXR79878

6. phosphoribosylaminoimidazolesuccinocarboxamide synthase, EC 6.3.2.6
   5-amino-1-(5-phospho-D-ribosyl)imidazole-4-carboxylate + L-aspartate + ATP → (S)-2-[5-Amino-1-(5-phospho-D-ribosyl)imidazole-4-carboxamido]succinate + ADP + proton + hydrogenphosphate  (cytosol)
   Genes: KAS_RS0100165
   MetaNetX MNXR103158

7. Glutamine Phosphoribosyldiphosphate Amidotransferase, EC 2.4.2.14
   L-glutamine + Water + 5-Phospho-alpha-D-ribose 1-diphosphate → L-glutamate + Diphosphate + 5-Phospho-beta-D-ribosylamine  (cytosol)
   Genes: (KAS_RS0100180 or purF [WP_002263130.1]) or (KAS_RS0102445 or trpD [WP_002262053.1])
   Rhea 14908; KEGG R01072; MetaNetX MNXR100287

8. phosphoribosylglycinamide synthetase, EC 6.3.4.13
   ATP + Glycine + 5-Phospho-beta-D-ribosylamine → ADP + N1-(5-Phospho-D-ribosyl)glycinamide + proton + hydrogenphosphate  (cytosol)
   Genes: KAS_RS0100240 or WP_002289613.1
   MetaNetX MNXR69784

9. phosphoribosylglycinamide formyltransferase, irreversible, EC 2.1.2.2
   10-Formyltetrahydrofolate + N1-(5-Phospho-D-ribosyl)glycinamide → N2-Formyl-N1-(5-phospho-D-ribosyl)glycinamide + proton + 5,6,7,8-Tetrahydrofolate  (cytosol)
   Genes: (KAS_RS0100195 or WP_002267558.1) or (WP_002267558.1 or KAS_RS0100195)
   MetaNetX MNXR2551

10. Phosphoribosylformylglycinamidine Synthase, EC 6.3.5.3
   ATP + N2-Formyl-N1-(5-phospho-D-ribosyl)glycinamide + L-glutamine + Water → ADP + 2-(Formamido)-N1-(5-phospho-D-ribosyl)acetamidine + L-glutamate + proton + hydrogenphosphate  (cytosol)
   Genes: unknown gene and KAS_RS0100170 and KAS_RS0100170
   MetaNetX MNXR103165

Genes: WP_002303593.1, KAS_RS0100275, KAS_RS0100210, WP_025984638.1, KAS_RS0100255, KAS_RS0100250, KAS_RS0100195, WP_002267558.1, KAS_RS0100180, purF, KAS_RS0102445, trpD, KAS_RS0100240, WP_002289613.1, KAS_RS0100165, KAS_RS0100170

Subsystem: Purine synthesis